Pathway: Metabolic pathways - Ostrea edulis (European flat oyster) (part 2 of 11)
KEGG pathway oed01100
Organism: Ostrea edulis (European flat oyster) (Eukaryotes > Animals > other Protostomes > Mollusks)
The steps and any description are KEGG's general ones. This genome's genes are matched to them by orthology.

## Glycolysis (Embden-Meyerhof pathway), glucose => pyruvate (module M00001, complete in this genome)
1) alpha-D-Glucose <=> alpha-D-Glucose 6-phosphate. ATP + alpha-D-Glucose <=> ADP + alpha-D-Glucose 6-phosphate (R01786, EC 2.7.1.1). Catalysed by hexokinase: 125658413, 125659467, 125659469. Alternatively: alpha-D-Glucose + ADP <=> alpha-D-Glucose 6-phosphate + AMP (R09085, EC 2.7.1.147). Catalysed by ADP-dependent glucokinase: 125650422, 125651907.
2) alpha-D-Glucose 6-phosphate <=> D-Fructose 6-phosphate. Reaction R13199 (125682999), as in step 9 of module M00004.
3) D-Fructose 6-phosphate <=> D-Fructose 1,6-bisphosphate. ATP + D-Fructose 6-phosphate <=> ADP + D-Fructose 1,6-bisphosphate (R00756, EC 2.7.1.11). Catalysed by 6-phosphofructokinase 1: 125683091.
4) D-Fructose 1,6-bisphosphate <=> Glycerone phosphate + D-Glyceraldehyde 3-phosphate (R01068, EC 4.1.2.13). Catalysed by fructose-bisphosphate aldolase, class I: 125674800, 125674823.
5) Glycerone phosphate <=> D-Glyceraldehyde 3-phosphate. D-Glyceraldehyde 3-phosphate <=> Glycerone phosphate (R01015, EC 5.3.1.1). Catalysed by triosephosphate isomerase (TIM): 125663577.
6) D-Glyceraldehyde 3-phosphate <=> 3-Phospho-D-glyceroyl phosphate. D-Glyceraldehyde 3-phosphate + Orthophosphate + NAD+ <=> 3-Phospho-D-glyceroyl phosphate + NADH + H+ (R01061, EC 1.2.1.12). Catalysed by glyceraldehyde 3-phosphate dehydrogenase (phosphorylating): 125672062.
7) 3-Phospho-D-glyceroyl phosphate <=> 3-Phospho-D-glycerate. ATP + 3-Phospho-D-glycerate <=> ADP + 3-Phospho-D-glyceroyl phosphate (R01512, EC 2.7.2.3). Catalysed by phosphoglycerate kinase: 125679365.
8) 3-Phospho-D-glycerate <=> 2-Phospho-D-glycerate. 2-Phospho-D-glycerate <=> 3-Phospho-D-glycerate (R01518, EC 5.4.2.11). Catalysed by 2,3-bisphosphoglycerate-dependent phosphoglycerate mutase: 125657566.
9) 2-Phospho-D-glycerate <=> Phosphoenolpyruvate. 2-Phospho-D-glycerate <=> Phosphoenolpyruvate + H2O (R00658, EC 4.2.1.11). Catalysed by enolase 4: 125659271.
10) Phosphoenolpyruvate <=> Pyruvate. ATP + Pyruvate <=> ADP + Phosphoenolpyruvate (R00200, EC 2.7.1.40). Catalysed by pyruvate kinase: 125658409, 125661222.

## O-glycan biosynthesis, mannose type (core M3) (module M00872, complete in this genome)
1) Dolichyl phosphate D-mannose + [Protein]-L-serine <=> (Man)1 (Ser/Thr)1. Dolichyl phosphate D-mannose + [Protein]-L-serine <=> Dolichyl phosphate + G13027 (R07620, EC 2.4.1.109). Catalysed by dolichyl-phosphate-mannose-protein mannosyltransferase: 125650612, 125679055.
2) (Man)1 (Ser/Thr)1 <=> (GlcNAc)1 (Man)1 (Ser/Thr)1. UDP-N-acetyl-D-glucosamine + G13027 <=> UDP + G13087 (R11407, EC 2.4.1.312). Catalysed by protein O-mannose beta-1,4-N-acetylglucosaminyltransferase: 125663811.
3) (GlcNAc)1 (Man)1 (Ser/Thr)1 <=> O-mannose core M3. G13087 + UDP-N-acetyl-D-galactosamine <=> O-mannose core M3 + UDP (R12292, EC 2.4.1.313). Catalysed by beta-1,3-N-acetylgalactosaminyltransferase 2: 125659768.
4) O-mannose core M3 <=> Phospho-core M3. O-mannose core M3 + ATP <=> Phospho-core M3 + ADP (R12293, EC 2.7.1.183). Catalysed by glycoprotein-mannosyl O6-kinase: 125658888, 125659771.
5) New starting compound: CTP + D-Ribitol 5-phosphate <=> CDP-ribitol. CTP + D-Ribitol 5-phosphate <=> Diphosphate + CDP-ribitol (R02921, EC 2.7.7.40). Catalysed by D-ribitol-5-phosphate cytidylyltransferase: 125647618.
6) CDP-ribitol + Phospho-core M3 <=> (GalNAc)1 (GlcNAc)1 (Man)1 (Rib-ol)1 (P)2 (Ser/Thr)1. Phospho-core M3 + CDP-ribitol <=> G13093 + CMP (R12294, EC 2.7.8.-). Catalysed by fukutin: 125669495.
7) (GalNAc)1 (GlcNAc)1 (Man)1 (Rib-ol)1 (P)2 (Ser/Thr)1 <=> (GalNAc)1 (GlcNAc)1 (Man)1 (Rib-ol)2 (P)3 (Ser/Thr)1. G13093 + CDP-ribitol <=> G13094 + CMP (R12295, EC 2.7.8.-). Catalysed by fukutin-related protein: 125649808.
8) (GalNAc)1 (GlcNAc)1 (Man)1 (Rib-ol)2 (P)3 (Ser/Thr)1 <=> (GalNAc)1 (GlcNAc)1 (Man)1 (Rib-ol)2 (Xyl)1 (P)3 (Ser/Thr)1. UDP-D-xylose + G13094 <=> UDP + G13095 (R12244, EC 2.4.2.61). Catalysed by alpha-dystroglycan beta1,4-xylosyltransferase: 125654020.
9) (GalNAc)1 (GlcNAc)1 (Man)1 (Rib-ol)2 (Xyl)1 (P)3 (Ser/Thr)1 <=> (GalNAc)1 (GlcA)1 (GlcNAc)1 (Man)1 (Rib-ol)2 (Xyl)1 (P)3 (Ser/Thr)1. G13095 + UDP-D-glucuronate <=> G13096 + UDP (R12296, EC 2.4.1.-). Catalysed by beta-1,4-glucuronyltransferase 1: 125650271.
10) (GalNAc)1 (GlcA)1 (GlcNAc)1 (Man)1 (Rib-ol)2 (Xyl)1 (P)3 (Ser/Thr)1 <=> (GalNAc)1 (GlcA)1 (GlcNAc)1 (Man)1 (Rib-ol)2 (Xyl)2 (P)3 (Ser/Thr)1. G13096 + UDP-D-xylose <=> G13097 + UDP (R12297, EC 2.4.2.-). Catalysed by glycosyltransferase-like protein LARGE: 125682959.
11) (GalNAc)1 (GlcA)1 (GlcNAc)1 (Man)1 (Rib-ol)2 (Xyl)2 (P)3 (Ser/Thr)1 <=> (GalNAc)1 (GlcA)2 (GlcNAc)1 (Man)1 (Rib-ol)2 (Xyl)2 (P)3 (Ser/Thr)1. G13097 + UDP-D-glucuronate <=> G13098 + UDP (R12298, EC 2.4.1.-). Catalysed by glycosyltransferase-like protein LARGE: 125682959.

## De novo purine biosynthesis, PRPP + glutamine => IMP (module M00048, complete in this genome)
1) 5-Phospho-alpha-D-ribose 1-diphosphate + L-Glutamine <=> 5-Phosphoribosylamine. 5-Phosphoribosylamine + Diphosphate + L-Glutamate <=> L-Glutamine + 5-Phospho-alpha-D-ribose 1-diphosphate + H2O (R01072, EC 2.4.2.14). Catalysed by amidophosphoribosyltransferase: 125658410, 125682090.
2) 5-Phosphoribosylamine <=> 5'-Phosphoribosylglycinamide. ATP + 5-Phosphoribosylamine + Glycine <=> ADP + Orthophosphate + 5'-Phosphoribosylglycinamide (R04144, EC 6.3.4.13). Catalysed by phosphoribosylamine--glycine ligase / phosphoribosylglycinamide formyltransferase / phosphoribosylformylglycinamidine cyclo-ligase: 125664534.
3) 5'-Phosphoribosylglycinamide <=> 5'-Phosphoribosyl-N-formylglycinamide. 10-Formyltetrahydrofolate + 5'-Phosphoribosylglycinamide <=> Tetrahydrofolate + 5'-Phosphoribosyl-N-formylglycinamide (R04325, EC 2.1.2.2). Catalysed by phosphoribosylamine--glycine ligase / phosphoribosylglycinamide formyltransferase / phosphoribosylformylglycinamidine cyclo-ligase: 125664534.
4) 5'-Phosphoribosyl-N-formylglycinamide <=> 2-(Formamido)-N1-(5'-phosphoribosyl)acetamidine. ATP + 5'-Phosphoribosyl-N-formylglycinamide + L-Glutamine + H2O <=> ADP + Orthophosphate + 2-(Formamido)-N1-(5'-phosphoribosyl)acetamidine + L-Glutamate (R04463, EC 6.3.5.3). Catalysed by phosphoribosylformylglycinamidine synthase: 125679954.
5) 2-(Formamido)-N1-(5'-phosphoribosyl)acetamidine <=> Aminoimidazole ribotide. ATP + 2-(Formamido)-N1-(5'-phosphoribosyl)acetamidine <=> ADP + Orthophosphate + Aminoimidazole ribotide (R04208, EC 6.3.3.1). Catalysed by phosphoribosylamine--glycine ligase / phosphoribosylglycinamide formyltransferase / phosphoribosylformylglycinamidine cyclo-ligase: 125664534.
6) Aminoimidazole ribotide <=> 5-Carboxyamino-1-(5-phospho-D-ribosyl)imidazole. Reaction R07404. No gene is listed for this step.
7) 5-Carboxyamino-1-(5-phospho-D-ribosyl)imidazole <=> 1-(5-Phospho-D-ribosyl)-5-amino-4-imidazolecarboxylate. Reaction R07405. No gene is listed for this step.
- Alternative to steps 6-7: Aminoimidazole ribotide <=> 1-(5-Phospho-D-ribosyl)-5-amino-4-imidazolecarboxylate. 1-(5-Phospho-D-ribosyl)-5-amino-4-imidazolecarboxylate <=> Aminoimidazole ribotide + CO2 (R04209, EC 4.1.1.21). Catalysed by phosphoribosylaminoimidazole carboxylase / phosphoribosylaminoimidazole-succinocarboxamide synthase: 125682095.
8) 1-(5-Phospho-D-ribosyl)-5-amino-4-imidazolecarboxylate <=> 1-(5'-Phosphoribosyl)-5-amino-4-(N-succinocarboxamide)-imidazole. ATP + 1-(5-Phospho-D-ribosyl)-5-amino-4-imidazolecarboxylate + L-Aspartate <=> ADP + Orthophosphate + 1-(5'-Phosphoribosyl)-5-amino-4-(N-succinocarboxamide)-imidazole (R04591, EC 6.3.2.6). Catalysed by phosphoribosylaminoimidazole carboxylase / phosphoribosylaminoimidazole-succinocarboxamide synthase: 125682095.
9) 1-(5'-Phosphoribosyl)-5-amino-4-(N-succinocarboxamide)-imidazole <=> 1-(5'-Phosphoribosyl)-5-amino-4-imidazolecarboxamide. 1-(5'-Phosphoribosyl)-5-amino-4-(N-succinocarboxamide)-imidazole <=> Fumarate + 1-(5'-Phosphoribosyl)-5-amino-4-imidazolecarboxamide (R04559, EC 4.3.2.2). Catalysed by adenylosuccinate lyase: 125665810.
10) 1-(5'-Phosphoribosyl)-5-amino-4-imidazolecarboxamide <=> 1-(5'-Phosphoribosyl)-5-formamido-4-imidazolecarboxamide. 10-Formyltetrahydrofolate + 1-(5'-Phosphoribosyl)-5-amino-4-imidazolecarboxamide <=> Tetrahydrofolate + 1-(5'-Phosphoribosyl)-5-formamido-4-imidazolecarboxamide (R04560, EC 2.1.2.3). Catalysed by phosphoribosylaminoimidazolecarboxamide formyltransferase / IMP cyclohydrolase: 125647959.
11) 1-(5'-Phosphoribosyl)-5-formamido-4-imidazolecarboxamide <=> IMP. IMP + H2O <=> 1-(5'-Phosphoribosyl)-5-formamido-4-imidazolecarboxamide (R01127, EC 3.5.4.10). Catalysed by phosphoribosylaminoimidazolecarboxamide formyltransferase / IMP cyclohydrolase: 125647959.

## Lysine degradation, lysine => saccharopine => acetoacetyl-CoA (module M00032, complete in this genome)
1) L-Lysine <=> N6-(L-1,3-Dicarboxypropyl)-L-lysine. N6-(L-1,3-Dicarboxypropyl)-L-lysine + NADP+ + H2O <=> L-Lysine + 2-Oxoglutarate + NADPH + H+ (R00716, EC 1.5.1.8). Catalysed by alpha-aminoadipic semialdehyde synthase: 130048327.
2) N6-(L-1,3-Dicarboxypropyl)-L-lysine <=> L-2-Aminoadipate 6-semialdehyde. N6-(L-1,3-Dicarboxypropyl)-L-lysine + NAD+ + H2O <=> L-Glutamate + L-2-Aminoadipate 6-semialdehyde + NADH + H+ (R02313, EC 1.5.1.9). Catalysed by alpha-aminoadipic semialdehyde synthase: 130048327.
3) L-2-Aminoadipate 6-semialdehyde <=> L-2-Aminoadipate. L-2-Aminoadipate 6-semialdehyde + NAD+ + H2O <=> L-2-Aminoadipate + NADH + H+ (R03102, EC 1.2.1.31). Catalysed by aldehyde dehydrogenase family 7 member A1: 125650949. Alternatively: L-2-Aminoadipate 6-semialdehyde + NADP+ + H2O <=> L-2-Aminoadipate + NADPH + H+ (R03103, EC 1.2.1.31). Catalysed by aldehyde dehydrogenase family 7 member A1: 125650949.
4) L-2-Aminoadipate <=> 2-Oxoadipate. L-2-Aminoadipate + 2-Oxoglutarate <=> 2-Oxoadipate + L-Glutamate (R01939, EC 2.6.1.39). Catalysed by kynurenine/2-aminoadipate aminotransferase: 125668381, 125668386.
5) 2-Oxoadipate + Enzyme N6-(lipoyl)lysine => [Dihydrolipoyllysine-residue succinyltransferase] S-glutaryldihydrolipoyllysine. 2-Oxoadipate + Enzyme N6-(lipoyl)lysine <=> [Dihydrolipoyllysine-residue succinyltransferase] S-glutaryldihydrolipoyllysine + CO2 (R01940, EC 1.2.4.-). Catalysed by 2-oxoadipate dehydrogenase E1 component: 125649500. Alternatively: 2-Oxoadipate + Thiamin diphosphate <=> 4-Carboxy-1-hydroxybutyryl-ThPP + CO2 (R13166, EC 1.2.4.-). Catalysed by 2-oxoadipate dehydrogenase E1 component: 125649500. Then: 4-Carboxy-1-hydroxybutyryl-ThPP + Enzyme N6-(lipoyl)lysine <=> [Dihydrolipoyllysine-residue succinyltransferase] S-glutaryldihydrolipoyllysine + Thiamin diphosphate (R13167, EC 1.2.4.-). Catalysed by 2-oxoadipate dehydrogenase E1 component: 125649500.
6) [Dihydrolipoyllysine-residue succinyltransferase] S-glutaryldihydrolipoyllysine => Glutaryl-CoA. Glutaryl-CoA + Enzyme N6-(dihydrolipoyl)lysine <=> CoA + [Dihydrolipoyllysine-residue succinyltransferase] S-glutaryldihydrolipoyllysine (R02571, EC 2.3.1.61). Catalysed by 2-oxoglutarate dehydrogenase E2 component (dihydrolipoamide succinyltransferase): 125651567.
- Alternative to steps 5-6: 2-Oxoadipate <=> Glutaryl-CoA. 2-Oxoadipate + CoA + NAD+ <=> Glutaryl-CoA + CO2 + NADH + H+ (R01933, EC 1.2.1.-). Catalysed by dihydrolipoyl dehydrogenase: 125655615; 2-oxoglutarate dehydrogenase E2 component (dihydrolipoamide succinyltransferase): 125651567; 2-oxoadipate dehydrogenase E1 component: 125649500.
7) New starting compound: Enzyme N6-(dihydrolipoyl)lysine <=> Enzyme N6-(lipoyl)lysine. Reaction R07618 (125655615), as in step 6 of module M00009.
8) From the product of step 6: Glutaryl-CoA <=> Crotonoyl-CoA. Glutaryl-CoA + Electron-transferring flavoprotein <=> Crotonoyl-CoA + Reduced electron-transferring flavoprotein + CO2 (R02488, EC 1.3.8.6). Catalysed by glutaryl-CoA dehydrogenase: 125670276.
9) Crotonoyl-CoA <=> (S)-3-Hydroxybutanoyl-CoA. Reaction R03026 (125668655, 125665228, 130054403), as in step 26 of module M00087.
10) (S)-3-Hydroxybutanoyl-CoA <=> Acetoacetyl-CoA. Reaction R01975 (125670316, 125665228), as in step 27 of module M00087.

## Methionine salvage pathway (module M00034, complete in this genome)
1) L-Methionine <=> S-Adenosyl-L-methionine. Orthophosphate + Diphosphate + S-Adenosyl-L-methionine <=> ATP + L-Methionine + H2O (R00177, EC 2.5.1.6). Catalysed by S-adenosylmethionine synthetase: 125669268, 125681367, 130046411.
2) S-Adenosyl-L-methionine <=> S-Adenosylmethioninamine. S-Adenosyl-L-methionine + H+ <=> S-Adenosylmethioninamine + CO2 (R00178, EC 4.1.1.50). Catalysed by S-adenosylmethionine decarboxylase: 125675493.
3) S-Adenosylmethioninamine <=> 5'-Methylthioadenosine. S-Adenosylmethioninamine + Putrescine <=> 5'-Methylthioadenosine + Spermidine (R01920, EC 2.5.1.16). Catalysed by spermidine synthase: 125664402, 125674749.
4) 5'-Methylthioadenosine <=> 5-Methylthio-D-ribose. Reaction R01401. No gene is listed for this step.
5) 5-Methylthio-D-ribose <=> S-Methyl-5-thio-D-ribose 1-phosphate. ATP + 5-Methylthio-D-ribose <=> ADP + S-Methyl-5-thio-D-ribose 1-phosphate (R04143, EC 2.7.1.100). Catalysed by 5-methylthioribose kinase: 125668464.
- Alternative to steps 4-5: 5'-Methylthioadenosine <=> S-Methyl-5-thio-D-ribose 1-phosphate. 5'-Methylthioadenosine + Orthophosphate <=> Adenine + S-Methyl-5-thio-D-ribose 1-phosphate (R01402, EC 2.4.2.28). Catalysed by 5'-methylthioadenosine phosphorylase: 125671524, 130054398; purine-nucleoside/S-methyl-5'-thioadenosine phosphorylase / adenosine deaminase: 125649739.
6) S-Methyl-5-thio-D-ribose 1-phosphate <=> S-Methyl-5-thio-D-ribulose 1-phosphate (R04420, EC 5.3.1.23). Catalysed by methylthioribose-1-phosphate isomerase: 125671144.
7) S-Methyl-5-thio-D-ribulose 1-phosphate <=> 2,3-Diketo-5-methylthiopentyl-1-phosphate. S-Methyl-5-thio-D-ribulose 1-phosphate <=> 2,3-Diketo-5-methylthiopentyl-1-phosphate + H2O (R07392, EC 4.2.1.109). Catalysed by methylthioribulose-1-phosphate dehydratase: 125648018.
8) 2,3-Diketo-5-methylthiopentyl-1-phosphate <=> 2-Hydroxy-3-keto-5-methylthiopentenyl-1-phosphate. Reaction R07393. No gene is listed for this step.
9) 2-Hydroxy-3-keto-5-methylthiopentenyl-1-phosphate <=> 1,2-Dihydroxy-5-(methylthio)pent-1-en-3-one. Reaction R07394. No gene is listed for this step.
- Alternative to steps 8-9: 2,3-Diketo-5-methylthiopentyl-1-phosphate <=> 1,2-Dihydroxy-5-(methylthio)pent-1-en-3-one. 2,3-Diketo-5-methylthiopentyl-1-phosphate + H2O <=> 1,2-Dihydroxy-5-(methylthio)pent-1-en-3-one + Orthophosphate (R07395, EC 3.1.3.77). Catalysed by enolase-phosphatase E1: 125648947.
10) 1,2-Dihydroxy-5-(methylthio)pent-1-en-3-one <=> 4-Methylthio-2-oxobutanoic acid. 1,2-Dihydroxy-5-(methylthio)pent-1-en-3-one + Oxygen <=> 4-Methylthio-2-oxobutanoic acid + Formate (R07364, EC 1.13.11.54). Catalysed by 1,2-dihydroxy-3-keto-5-methylthiopentene dioxygenase: 125648354.
11) 4-Methylthio-2-oxobutanoic acid <=> L-Methionine. 4-Methylthio-2-oxobutanoic acid + L-Glutamate <=> L-Methionine + 2-Oxoglutarate (R07396, EC 2.6.1.5). Catalysed by tyrosine aminotransferase: 125675857.

## Leucine degradation, leucine => acetoacetate + acetyl-CoA (module M00036, complete in this genome)
1) L-Leucine <=> 4-Methyl-2-oxopentanoate. L-Leucine + 2-Oxoglutarate <=> 4-Methyl-2-oxopentanoate + L-Glutamate (R01090, EC 2.6.1.42). Catalysed by branched-chain amino acid aminotransferase: 125683015.
2) 4-Methyl-2-oxopentanoate + Enzyme N6-(lipoyl)lysine => [Dihydrolipoyllysine-residue (2-methylpropanoyl)transferase] S-(3-methylbutanoyl)dihydrolipoyllysine. 4-Methyl-2-oxopentanoate + Thiamin diphosphate <=> 3-Methyl-1-hydroxybutyl-ThPP + CO2 (R07601, EC 1.2.4.4). Catalysed by 2-oxoisovalerate dehydrogenase E1 component subunit alpha: 125648931; 2-oxoisovalerate dehydrogenase E1 component subunit beta: 125677451. Then: 3-Methyl-1-hydroxybutyl-ThPP + Enzyme N6-(lipoyl)lysine <=> [Dihydrolipoyllysine-residue (2-methylpropanoyl)transferase] S-(3-methylbutanoyl)dihydrolipoyllysine + Thiamin diphosphate (R07602, EC 1.2.4.4). Catalysed by 2-oxoisovalerate dehydrogenase E1 component subunit alpha: 125648931; 2-oxoisovalerate dehydrogenase E1 component subunit beta: 125677451.
3) [Dihydrolipoyllysine-residue (2-methylpropanoyl)transferase] S-(3-methylbutanoyl)dihydrolipoyllysine <=> 3-Methylbutanoyl-CoA + Enzyme N6-(dihydrolipoyl)lysine. 3-Methylbutanoyl-CoA + Enzyme N6-(dihydrolipoyl)lysine <=> CoA + [Dihydrolipoyllysine-residue (2-methylpropanoyl)transferase] S-(3-methylbutanoyl)dihydrolipoyllysine (R04097, EC 2.3.1.168). Catalysed by 2-oxoisovalerate dehydrogenase E2 component (dihydrolipoyl transacylase): 125671513.
4) Enzyme N6-(dihydrolipoyl)lysine <=> Enzyme N6-(lipoyl)lysine. Reaction R07618 (125655615), as in step 6 of module M00009.
5) From the product of step 3: 3-Methylbutanoyl-CoA <=> 3-Methylcrotonyl-CoA. 3-Methylbutanoyl-CoA + FAD <=> 3-Methylcrotonyl-CoA + FADH2 (R04095, EC 1.3.8.4, 1.3.8.7). Catalysed by acyl-CoA dehydrogenase: 125681337; isovaleryl-CoA dehydrogenase: 125670663.
6) 3-Methylcrotonyl-CoA <=> 3-Methylglutaconyl-CoA. ATP + 3-Methylcrotonyl-CoA + HCO3- <=> ADP + Orthophosphate + 3-Methylglutaconyl-CoA (R04138, EC 6.4.1.4). Catalysed by 3-methylcrotonyl-CoA carboxylase alpha subunit: 125670487; 3-methylcrotonyl-CoA carboxylase beta subunit: 125661325, 125668025.
7) 3-Methylglutaconyl-CoA <=> (S)-3-Hydroxy-3-methylglutaryl-CoA. (S)-3-Hydroxy-3-methylglutaryl-CoA <=> 3-Methylglutaconyl-CoA + H2O (R02085, EC 4.2.1.18). Catalysed by methylglutaconyl-CoA hydratase: 125656865.
8) (S)-3-Hydroxy-3-methylglutaryl-CoA <=> Acetoacetate. (S)-3-Hydroxy-3-methylglutaryl-CoA <=> Acetyl-CoA + Acetoacetate (R01360, EC 4.1.3.4). Catalysed by hydroxymethylglutaryl-CoA lyase: 125683363.

## Gluconeogenesis, oxaloacetate => fructose-6P (module M00003, complete in this genome)
1) Oxaloacetate <=> Phosphoenolpyruvate. GTP + Oxaloacetate <=> GDP + Phosphoenolpyruvate + CO2 (R00431, EC 4.1.1.32). Catalysed by phosphoenolpyruvate carboxykinase (GTP): 125664307, 125664347. Alternatively: ITP + Oxaloacetate <=> IDP + Phosphoenolpyruvate + CO2 (R00726, EC 4.1.1.32). Catalysed by phosphoenolpyruvate carboxykinase (GTP): 125664307, 125664347.
2) Phosphoenolpyruvate <=> 2-Phospho-D-glycerate. Reaction R00658 (125659271), as in step 9 of module M00001.
3) 2-Phospho-D-glycerate <=> 3-Phospho-D-glycerate. Reaction R01518 (125657566), as in step 8 of module M00001.
4) 3-Phospho-D-glycerate <=> 3-Phospho-D-glyceroyl phosphate. Reaction R01512 (125679365), as in step 7 of module M00001.
5) 3-Phospho-D-glyceroyl phosphate <=> D-Glyceraldehyde 3-phosphate. Reaction R01061 (125672062), as in step 6 of module M00001.
6) D-Glyceraldehyde 3-phosphate <=> Glycerone phosphate. Reaction R01015 (125663577), as in step 5 of module M00001.
7) Glycerone phosphate + D-Glyceraldehyde 3-phosphate <=> D-Fructose 1,6-bisphosphate. Reaction R01068 (125674800, 125674823), as in step 4 of module M00001.
8) D-Fructose 1,6-bisphosphate <=> D-Fructose 6-phosphate. D-Fructose 1,6-bisphosphate + H2O <=> D-Fructose 6-phosphate + Orthophosphate (R00762, EC 3.1.3.11). Catalysed by fructose-1,6-bisphosphatase I: 125650940.

## Adenine ribonucleotide degradation, AMP => Urate (module M00958, complete in this genome)
1) AMP <=> IMP. AMP + H2O <=> IMP + Ammonia (R00181, EC 3.5.4.6). Catalysed by AMP deaminase: 125679201.
2) IMP <=> Inosine. IMP + H2O <=> Inosine + Orthophosphate (R01126, EC 3.1.3.5). Catalysed by 5'-nucleotidase: 125650963, 125658103, 125660384, 125671996; 5'-nucleotidase: 125673659, 125673816, 125675588.
3) From the substrate of step 1: AMP <=> Adenosine. AMP + H2O <=> Adenosine + Orthophosphate (R00183, EC 3.1.3.5). Catalysed by 5'-nucleotidase: 125650963, 125658103, 125660384, 125671996; 5'-nucleotidase: 125673659, 125673816, 125675588.
4) Adenosine <=> Inosine. Adenosine + H2O <=> Inosine + Ammonia (R01560, EC 3.5.4.4). Catalysed by adenosine deaminase: 125682937; purine-nucleoside/S-methyl-5'-thioadenosine phosphorylase / adenosine deaminase: 125649739; adenosine deaminase CECR1: 125646180, 125670691.
5) Inosine <=> Hypoxanthine. Inosine + Orthophosphate <=> Hypoxanthine + alpha-D-Ribose 1-phosphate (R01863, EC 2.4.2.1). Catalysed by purine-nucleoside phosphorylase: 125670754; purine-nucleoside/S-methyl-5'-thioadenosine phosphorylase / adenosine deaminase: 125649739.
6) Hypoxanthine <=> Xanthine. Hypoxanthine + NAD+ + H2O <=> Xanthine + NADH + H+ (R01768, EC 1.17.1.4). Catalysed by xanthine dehydrogenase/oxidase: 125646862, 125647315, 125649129, 125655837. Alternatively: Hypoxanthine + Oxygen + H2O <=> Xanthine + Hydrogen peroxide (R01769, EC 1.17.3.2). Catalysed by xanthine dehydrogenase/oxidase: 125646862, 125647315, 125649129, 125655837.
7) Xanthine <=> Urate. Xanthine + NAD+ + H2O <=> Urate + NADH + H+ (R02103, EC 1.17.1.4). Catalysed by xanthine dehydrogenase/oxidase: 125646862, 125647315, 125649129, 125655837. Alternatively: Xanthine + H2O + Oxygen <=> Urate + Hydrogen peroxide (R02107, EC 1.17.3.2). Catalysed by xanthine dehydrogenase/oxidase: 125646862, 125647315, 125649129, 125655837.

## Deoxyribonucleotide biosynthesis, ADP/GDP/CDP/UDP => dATP/dGTP/dCTP/dUTP (module M00053, complete in this genome)
1) ADP <=> dADP. dADP + Thioredoxin disulfide + H2O <=> Thioredoxin + ADP (R02017, EC 1.17.4.1). Catalysed by ribonucleoside-diphosphate reductase subunit M1: 125681065; ribonucleoside-diphosphate reductase subunit M2: 125668590.
2) dADP <=> dATP. ATP + dADP <=> ADP + dATP (R01137, EC 2.7.4.6). Catalysed by nucleoside-diphosphate kinase: 125650558, 125681328, 130050353; adenylate/nucleoside-diphosphate kinase: 125674409.
3) New starting compound: GDP <=> dGDP. dGDP + Thioredoxin disulfide + H2O <=> GDP + Thioredoxin (R02019, EC 1.17.4.1). Catalysed by ribonucleoside-diphosphate reductase subunit M1: 125681065; ribonucleoside-diphosphate reductase subunit M2: 125668590.
4) dGDP <=> dGTP. ATP + dGDP <=> ADP + dGTP (R01857, EC 2.7.4.6). Catalysed by nucleoside-diphosphate kinase: 125650558, 125681328, 130050353; adenylate/nucleoside-diphosphate kinase: 125674409.
5) New starting compound: CDP <=> dCDP. dCDP + Thioredoxin disulfide + H2O <=> Thioredoxin + CDP (R02024, EC 1.17.4.1). Catalysed by ribonucleoside-diphosphate reductase subunit M1: 125681065; ribonucleoside-diphosphate reductase subunit M2: 125668590.
6) dCDP <=> dCTP. ATP + dCDP <=> ADP + dCTP (R02326, EC 2.7.4.6). Catalysed by nucleoside-diphosphate kinase: 125650558, 125681328, 130050353; adenylate/nucleoside-diphosphate kinase: 125674409.
7) New starting compound: UDP <=> dUDP. dUDP + Thioredoxin disulfide + H2O <=> Thioredoxin + UDP (R02018, EC 1.17.4.1). Catalysed by ribonucleoside-diphosphate reductase subunit M1: 125681065; ribonucleoside-diphosphate reductase subunit M2: 125668590.
8) dUDP <=> dUTP. ATP + dUDP <=> ADP + dUTP (R02331, EC 2.7.4.6). Catalysed by nucleoside-diphosphate kinase: 125650558, 125681328, 130050353; adenylate/nucleoside-diphosphate kinase: 125674409.

## Heparan sulfate degradation (module M00078, complete in this genome)
1) Heparan sulfate <=> (GlcA)2 (GlcN)1 (GlcNAc)1 (LIdoA)1 (S)4. Heparan sulfate + H2O <=> Heparan sulfate + G13034 (R07811, EC 3.2.1.166). Catalysed by heparanase: 125658907.
2) (GlcA)2 (GlcN)1 (GlcNAc)1 (LIdoA)1 (S)4 <=> (GlcA)2 (GlcN)1 (GlcNAc)1 (LIdoA)1 (S)3. G13034 + H2O <=> G13035 + Sulfate (R07812, EC 3.1.6.13). Catalysed by iduronate 2-sulfatase: 125678092.
3) (GlcA)2 (GlcN)1 (GlcNAc)1 (LIdoA)1 (S)3 <=> (GlcA)2 (GlcN)1 (GlcNAc)1 (S)3. G13035 + H2O <=> G13036 + L-Iduronic acid (R07813, EC 3.2.1.76). Catalysed by L-iduronidase: 125673710.
4) (GlcA)2 (GlcN)1 (GlcNAc)1 (S)3 <=> (GlcA)2 (GlcN)1 (GlcNAc)1 (S)2. G13036 + H2O <=> G13037 + Sulfate (R07814, EC 3.10.1.1). Catalysed by N-sulfoglucosamine sulfohydrolase: 125670066.
5) (GlcA)2 (GlcN)1 (GlcNAc)1 (S)2 <=> (GlcA)2 (GlcNAc)2 (S)2. Acetyl-CoA + G13037 <=> CoA + G13038 (R07815, EC 2.3.1.78). Catalysed by heparan-alpha-glucosaminide N-acetyltransferase: 125665710, 125668434.
6) (GlcA)2 (GlcNAc)2 (S)2 <=> (GlcA)2 (GlcNAc)1 (S)2. G13038 + H2O <=> G13039 + N-Acetyl-D-glucosamine (R07816, EC 3.2.1.50). Catalysed by alpha-N-acetylglucosaminidase: 125668471.
7) (GlcA)2 (GlcNAc)1 (S)2 <=> (GlcA)2 (GlcNAc)1 (S)1. Reaction R07817. No gene is listed for this step.
8) (GlcA)2 (GlcNAc)1 (S)1 <=> (GlcA)1 (GlcNAc)1 (S)1. G13040 + H2O <=> G09660 + D-Glucuronate (R07818, EC 3.2.1.31). Catalysed by beta-glucuronidase: 125662619.
9) (GlcA)1 (GlcNAc)1 (S)1 <=> (GlcA)1 (GlcNAc)1. G09660 + H2O <=> G02632 + Sulfate (R07819, EC 3.1.6.14). Catalysed by N-acetylglucosamine-6-sulfatase: 125683773.

## beta-Oxidation, peroxisome, VLCFA (module M00861, complete in this genome)
1) (6Z,9Z,12Z,15Z,18Z,21Z)-Tetracosahexaenoyl-CoA => (2E,6Z,9Z,12Z,15Z,18Z,21Z)-Tetracosaheptaenoyl-CoA. (6Z,9Z,12Z,15Z,18Z,21Z)-Tetracosahexaenoyl-CoA + Oxygen <=> (2E,6Z,9Z,12Z,15Z,18Z,21Z)-Tetracosaheptaenoyl-CoA + Hydrogen peroxide (R07934, EC 1.3.3.6). Catalysed by acyl-CoA oxidase: 125646276, 125654647, 125664956, 125683853, 125683854, 125683855.
2) (2E,6Z,9Z,12Z,15Z,18Z,21Z)-Tetracosaheptaenoyl-CoA => (3R,6Z,9Z,12Z,15Z,18Z,21Z)-3-Hydroxytetracosahexaenoyl-CoA. (3R,6Z,9Z,12Z,15Z,18Z,21Z)-3-Hydroxytetracosahexaenoyl-CoA <=> (2E,6Z,9Z,12Z,15Z,18Z,21Z)-Tetracosaheptaenoyl-CoA + H2O (R07935, EC 4.2.1.119). Catalysed by (3R)-3-hydroxyacyl-CoA dehydrogenase / 3a,7a,12a-trihydroxy-5b-cholest-24-enoyl-CoA hydratase / enoyl-CoA hydratase 2: 125649567.
3) (3R,6Z,9Z,12Z,15Z,18Z,21Z)-3-Hydroxytetracosahexaenoyl-CoA => (6Z,9Z,12Z,15Z,18Z,21Z)-3-Oxotetracosahexaenoyl-CoA. (3R,6Z,9Z,12Z,15Z,18Z,21Z)-3-Hydroxytetracosahexaenoyl-CoA + NAD+ <=> (6Z,9Z,12Z,15Z,18Z,21Z)-3-Oxotetracosahexaenoyl-CoA + NADH + H+ (R07936, EC 1.1.1.-). Catalysed by (3R)-3-hydroxyacyl-CoA dehydrogenase / 3a,7a,12a-trihydroxy-5b-cholest-24-enoyl-CoA hydratase / enoyl-CoA hydratase 2: 125649567.
4) (6Z,9Z,12Z,15Z,18Z,21Z)-3-Oxotetracosahexaenoyl-CoA => (4Z,7Z,10Z,13Z,16Z,19Z)-Docosahexaenoyl-CoA. (4Z,7Z,10Z,13Z,16Z,19Z)-Docosahexaenoyl-CoA + Acetyl-CoA <=> CoA + (6Z,9Z,12Z,15Z,18Z,21Z)-3-Oxotetracosahexaenoyl-CoA (R07937, EC 2.3.1.16, 2.3.1.176). Catalysed by acetyl-CoA acyltransferase 1: 125665909; sterol carrier protein 2: 125668258, 125669950.
5) New starting compound: (6Z,9Z,12Z,15Z,18Z)-Tetracosapentaenoyl-CoA => (2E,6Z,9Z,12Z,15Z,18Z)-Tetracosahexaenoyl-CoA. (6Z,9Z,12Z,15Z,18Z)-Tetracosapentaenoyl-CoA + Oxygen <=> (2E,6Z,9Z,12Z,15Z,18Z)-Tetracosahexaenoyl-CoA + Hydrogen peroxide (R07950, EC 1.3.3.6). Catalysed by acyl-CoA oxidase: 125646276, 125654647, 125664956, 125683853, 125683854, 125683855.
6) (2E,6Z,9Z,12Z,15Z,18Z)-Tetracosahexaenoyl-CoA => (3R,6Z,9Z,12Z,15Z,18Z)-3-Hydroxytetracosapentaenoyl-CoA. (3R,6Z,9Z,12Z,15Z,18Z)-3-Hydroxytetracosapentaenoyl-CoA <=> (2E,6Z,9Z,12Z,15Z,18Z)-Tetracosahexaenoyl-CoA + H2O (R07951, EC 4.2.1.119). Catalysed by (3R)-3-hydroxyacyl-CoA dehydrogenase / 3a,7a,12a-trihydroxy-5b-cholest-24-enoyl-CoA hydratase / enoyl-CoA hydratase 2: 125649567.
7) (3R,6Z,9Z,12Z,15Z,18Z)-3-Hydroxytetracosapentaenoyl-CoA => (6Z,9Z,12Z,15Z,18Z)-3-Oxotetracosapentaenoyl-CoA. (3R,6Z,9Z,12Z,15Z,18Z)-3-Hydroxytetracosapentaenoyl-CoA + NAD+ <=> (6Z,9Z,12Z,15Z,18Z)-3-Oxotetracosapentaenoyl-CoA + NADH + H+ (R07952, EC 1.1.1.-). Catalysed by (3R)-3-hydroxyacyl-CoA dehydrogenase / 3a,7a,12a-trihydroxy-5b-cholest-24-enoyl-CoA hydratase / enoyl-CoA hydratase 2: 125649567.
8) (6Z,9Z,12Z,15Z,18Z)-3-Oxotetracosapentaenoyl-CoA => (4Z,7Z,10Z,13Z,16Z)-Docosapentaenoyl-CoA. (4Z,7Z,10Z,13Z,16Z)-Docosapentaenoyl-CoA + Acetyl-CoA <=> CoA + (6Z,9Z,12Z,15Z,18Z)-3-Oxotetracosapentaenoyl-CoA (R07953, EC 2.3.1.16, 2.3.1.176). Catalysed by acetyl-CoA acyltransferase 1: 125665909; sterol carrier protein 2: 125668258, 125669950.

## NAD biosynthesis, tryptophan => quinolinate => NAD (module M00912, complete in this genome)
1) L-Tryptophan <=> L-Formylkynurenine. L-Tryptophan + Oxygen <=> L-Formylkynurenine (R00678, EC 1.13.11.11, 1.13.11.52). Catalysed by tryptophan 2,3-dioxygenase: 125678413, 125678958; indoleamine 2,3-dioxygenase: 125670615, 125670616.
2) L-Formylkynurenine <=> L-Kynurenine. L-Formylkynurenine + H2O <=> Formate + L-Kynurenine (R01959, EC 3.5.1.9). Catalysed by arylformamidase: 125673089.
3) L-Kynurenine <=> 3-Hydroxy-L-kynurenine. L-Kynurenine + Oxygen + NADPH + H+ <=> 3-Hydroxy-L-kynurenine + NADP+ + H2O (R01960, EC 1.14.13.9). Catalysed by kynurenine 3-monooxygenase: 125650874.
4) 3-Hydroxy-L-kynurenine <=> 3-Hydroxyanthranilate. 3-Hydroxy-L-kynurenine + H2O <=> 3-Hydroxyanthranilate + L-Alanine (R02668, EC 3.7.1.3). Catalysed by kynureninase: 125645620.
5) 3-Hydroxyanthranilate <=> 2-Amino-3-carboxymuconate semialdehyde. 3-Hydroxyanthranilate + Oxygen <=> 2-Amino-3-carboxymuconate semialdehyde (R02665, EC 1.13.11.6). Catalysed by 3-hydroxyanthranilate 3,4-dioxygenase: 125650906.
6) 2-Amino-3-carboxymuconate semialdehyde <=> Quinolinate. Quinolinate + H2O <=> 2-Amino-3-carboxymuconate semialdehyde (R04293). Non-enzymatic.
7) Quinolinate <=> Nicotinate D-ribonucleotide. Nicotinate D-ribonucleotide + Diphosphate + CO2 <=> Quinolinate + 5-Phospho-alpha-D-ribose 1-diphosphate (R03348, EC 2.4.2.19). Catalysed by nicotinate-nucleotide pyrophosphorylase (carboxylating): 125660016.
8) Nicotinate D-ribonucleotide <=> Deamino-NAD+. ATP + Nicotinate D-ribonucleotide <=> Diphosphate + Deamino-NAD+ (R03005, EC 2.7.7.1, 2.7.7.18). Catalysed by nicotinamide mononucleotide adenylyltransferase: 125657967.
9) Deamino-NAD+ <=> NAD+. ATP + Deamino-NAD+ + L-Glutamine + H2O <=> AMP + Diphosphate + NAD+ + L-Glutamate (R00257, EC 6.3.5.1). Catalysed by NAD+ synthase (glutamine-hydrolysing): 125675708.

## Ubiquinone biosynthesis, eukaryotes, 4-hydroxybenzoate + polyprenyl-PP => ubiquinone (module M00128, complete in this genome)
1) 4-Hydroxybenzoate + all-trans-Polyprenyl diphosphate <=> 4-Hydroxy-3-polyprenylbenzoate. all-trans-Polyprenyl diphosphate + 4-Hydroxybenzoate <=> 4-Hydroxy-3-polyprenylbenzoate + Diphosphate (R05000, EC 2.5.1.39). Catalysed by 4-hydroxybenzoate polyprenyltransferase: 125654793.
2) 4-Hydroxy-3-polyprenylbenzoate <=> 3,4-Dihydroxy-5-polyprenylbenzoate. 4-Hydroxy-3-polyprenylbenzoate + 2 Reduced [2Fe-2S] ferredoxin + Oxygen + 2 H+ <=> 3,4-Dihydroxy-5-polyprenylbenzoate + 2 Oxidized [2Fe-2S] ferredoxin + H2O (R08770, EC 1.14.15.45). Catalysed by 4-hydroxy-3-polyprenylbenzoate 5-hydroxylase / 2-methoxy-6-polyprenylphenol 4-hydroxylase: 125652414.
3) 3,4-Dihydroxy-5-polyprenylbenzoate <=> 3-Methoxy-4-hydroxy-5-polyprenylbenzoate. 3,4-Dihydroxy-5-polyprenylbenzoate + S-Adenosyl-L-methionine <=> 3-Methoxy-4-hydroxy-5-polyprenylbenzoate + S-Adenosyl-L-homocysteine (R08771, EC 2.1.1.114). Catalysed by polyprenyldihydroxybenzoate methyltransferase / 3-demethylubiquinol 3-O-methyltransferase: 125674890, 125675867.
4) 3-Methoxy-4-hydroxy-5-polyprenylbenzoate <=> 2-Polyprenyl-6-methoxyphenol. 3-Methoxy-4-hydroxy-5-polyprenylbenzoate <=> 2-Polyprenyl-6-methoxyphenol + CO2 (R08772, EC 4.1.1.130). Catalysed by 4-hydroxy-3-methoxy-5-polyprenylbenzoate decarboxylase: 125678968.
5) 2-Polyprenyl-6-methoxyphenol <=> 2-Methoxy-6-all-trans-polyprenyl-1,4-benzoquinol. 2-Polyprenyl-6-methoxyphenol + 2 Reduced [2Fe-2S] ferredoxin + Oxygen + 2 H+ <=> 2-Methoxy-6-all-trans-polyprenyl-1,4-benzoquinol + 2 Oxidized [2Fe-2S] ferredoxin + H2O (R13426, EC 1.14.15.46). Catalysed by 4-hydroxy-3-polyprenylbenzoate 5-hydroxylase / 2-methoxy-6-polyprenylphenol 4-hydroxylase: 125652414.
